mycolate biosynthesis in an organism or community that the file does not name
Subsystem of C_beijerinckii_13821 (DriesClose/Validation-PaRMMoSaHN), a genome-scale metabolic model of an organism or community that the file does not name. It holds 63 reactions and 14 genes.

1. Dodecanoyl-[acyl-carrier protein]:malonyl-CoA C-acyltransferase(decarboxylating, oxoacyl- and enoyl-reducing), EC 1.3.1.9
   H+ + NADH + (2E)-Dodecenoyl-[acp] → NAD + Dodecanoyl-ACP  (cytosol)
   Genes: EGBHEG_01665 or EGBHEG_01720
   KEGG R04724; MetaNetX MNXR109080

2. dodecanoyl-[acyl-carrier-protein]:malonyl-[acyl-carrier-protein] C-acyltransferase (decarboxylating), EC 2.3.1.179, 2.3.1.41
   H+ + Dodecanoyl-ACP + Malonyl-acyl-carrierprotein- → CO2 + 3-oxotetradecanoyl-acp + ACP  (cytosol)
   Genes: EGBHEG_01720 or EGBHEG_11405 or EGBHEG_18875 or EGBHEG_18895 or EGBHEG_25505 or EGBHEG_25510 or EGBHEG_25580
   KEGG R04726; MetaNetX MNXR109082

3. (3R)-3-Hydroxytetradecanoyl-[acyl-carrier-protein]:NADP+ oxidoreductase, EC 2.3.1.86
   NADP + HMA ⇌ H+ + NADPH + 3-oxotetradecanoyl-acp  (cytosol)
   Genes: EGBHEG_01720 or EGBHEG_12445 or EGBHEG_14800
   KEGG R04566; MetaNetX MNXR94944

4. acetyl-CoA:[acyl-carrier-protein] S-acetyltransferase, EC 2.3.1.180
   Acetyl-CoA + ACP ⇌ CoA + Acetyl-ACP  (cytosol)
   Genes: EGBHEG_01720 or EGBHEG_18875 or EGBHEG_25580
   KEGG R01624; MetaNetX MNXR95376

5. Acyl-[acyl-carrier-protein]:malonyl-[acyl-carrier-protein] C-acyltransferase (decarboxylating), EC 2.3.1.179, 2.3.1.41
   H+ + Malonyl-acyl-carrierprotein- + Acetyl-ACP → CO2 + Acetoacetyl-ACP + ACP  (cytosol)
   Genes: EGBHEG_01720 or EGBHEG_11405 or EGBHEG_18875 or EGBHEG_18895 or EGBHEG_25505 or EGBHEG_25510 or EGBHEG_25580
   KEGG R04355; MetaNetX MNXR100912

6. (3R)-3-Hydroxybutanoyl-[acyl-carrier protein]:NADP+ oxidoreductase, EC 2.3.1.86
   NADP + (R)-3-Hydroxybutanoyl-[acyl-carrier protein] ⇌ H+ + NADPH + Acetoacetyl-ACP  (cytosol)
   Genes: EGBHEG_01720 or EGBHEG_12445 or EGBHEG_14800
   KEGG R04533; MetaNetX MNXR94951

7. Malonyl-CoA:[acyl-carrier-protein] S-malonyltransferase, EC 2.3.1.86
   Malonyl-CoA + ACP → CoA + Malonyl-acyl-carrierprotein-  (cytosol)
   Genes: EGBHEG_01720 or EGBHEG_18885
   KEGG R01626; MetaNetX MNXR101421

8. Octanoyl-[acyl-carrier protein]:malonyl-[acyl-carrier-protein] C-acyltransferase (decarboxylating), EC 2.3.1.179, 2.3.1.41
   H+ + Octanoyl-ACP + Malonyl-acyl-carrierprotein- → CO2 + 3-oxodecanoyl-acp + ACP  (cytosol)
   Genes: EGBHEG_01720 or EGBHEG_11405 or EGBHEG_18875 or EGBHEG_18895 or EGBHEG_25505 or EGBHEG_25510 or EGBHEG_25580
   KEGG R04960; MetaNetX MNXR109251

9. (3R)-3-Hydroxydecanoyl-[acyl-carrier-protein]:NADP+ oxidoreductase, EC 2.3.1.86
   H+ + NADPH + 3-oxodecanoyl-acp → NADP + (R)-3-Hydroxydecanoyl-[acyl-carrier protein]  (cytosol)
   Genes: EGBHEG_01720 or EGBHEG_12445 or EGBHEG_14800
   KEGG R04534; MetaNetX MNXR94941

10. (3R)-3-Hydroxybutanoyl-[acyl-carrier-protein] hydro-lyase, EC 2.3.1.86
   (R)-3-Hydroxydecanoyl-[acyl-carrier protein] ⇌ H2O + (2E)-Decenoyl-[acp]  (cytosol)
   Genes: EGBHEG_01720 or EGBHEG_18905
   KEGG R04535; MetaNetX MNXR94876

11. Decanoyl-[acyl-carrier protein]:malonyl-CoA C-acyltransferase(decarboxylating, oxoacyl- and enoyl-reducing), EC 1.3.1.9
   H+ + NADH + (2E)-Decenoyl-[acp] → NAD + Decanoyl-ACP  (cytosol)
   Genes: EGBHEG_01665 or EGBHEG_01720
   KEGG R04961; MetaNetX MNXR109252

12. Decanoyl-[acyl-carrier protein]:malonyl-[acyl-carrier-protein] C-acyltransferase (decarboxylating), EC 2.3.1.179, 2.3.1.41
   H+ + Decanoyl-ACP + Malonyl-acyl-carrierprotein- → CO2 + 3-oxododecanoyl-acp + ACP  (cytosol)
   Genes: EGBHEG_01720 or EGBHEG_11405 or EGBHEG_18875 or EGBHEG_18895 or EGBHEG_25505 or EGBHEG_25510 or EGBHEG_25580
   KEGG R04963; MetaNetX MNXR109254

13. (3R)-3-Hydroxydodecanoyl-[acyl-carrier-protein]:NADP+ oxidoreductase, EC 2.3.1.86
   NADP + D-3-Hydroxydodecanoyl-[acp] ⇌ H+ + NADPH + 3-oxododecanoyl-acp  (cytosol)
   Genes: EGBHEG_01720 or EGBHEG_12445 or EGBHEG_14800
   KEGG R04964; MetaNetX MNXR94942

14. Tetradecanoyl-[acyl-carrier protein]:malonyl-[acyl-carrier-protein] C-acyltransferase (decarboxylating), EC 2.3.1.179, 2.3.1.41
   H+ + Myristoyl-ACP + Malonyl-acyl-carrierprotein- → CO2 + 3-oxohexadecanoyl-acp + ACP  (cytosol)
   Genes: EGBHEG_01720 or EGBHEG_11405 or EGBHEG_18875 or EGBHEG_18895 or EGBHEG_25505 or EGBHEG_25510 or EGBHEG_25580
   KEGG R04968; MetaNetX MNXR109257

15. (3R)-3-Hydroxypalmitoyl-[acyl-carrier-protein]:NADP+ oxidoreductase, EC 2.3.1.86
   NADP + R-3-hydroxypalmitoyl-acyl-carrierprotein- ⇌ H+ + NADPH + 3-oxohexadecanoyl-acp  (cytosol)
   Genes: EGBHEG_01720 or EGBHEG_12445 or EGBHEG_14800
   KEGG R04543; MetaNetX MNXR94946

16. butyryl-[acyl-carrier protein]:malonyl-[acyl-carrier-protein] C-acyltransferase (decarboxylating), EC 2.3.1.179, 2.3.1.41
   H+ + Butyryl-ACP + Malonyl-acyl-carrierprotein- → CO2 + 3-Oxohexanoyl-[acp] + ACP  (cytosol)
   Genes: EGBHEG_01720 or EGBHEG_11405 or EGBHEG_18875 or EGBHEG_18895 or EGBHEG_25505 or EGBHEG_25510 or EGBHEG_25580
   KEGG R04952; MetaNetX MNXR109245

17. (3R)-3-Hydroxyhexanoyl-[acyl-carrier-protein]:NADP+ oxidoreductase, EC 2.3.1.86
   NADP + D-3-Hydroxyhexanoyl-[acp] ⇌ H+ + NADPH + 3-Oxohexanoyl-[acp]  (cytosol)
   Genes: EGBHEG_01720 or EGBHEG_12445 or EGBHEG_14800
   KEGG R04953; MetaNetX MNXR94952

18. hexanoyl-[acyl-carrier protein]:malonyl-[acyl-carrier-protein] C-acyltransferase (decarboxylating), EC 2.3.1.179, 2.3.1.41
   H+ + Hexanoyl-ACP + Malonyl-acyl-carrierprotein- → CO2 + 3-oxooctanoyl-acp + ACP  (cytosol)
   Genes: EGBHEG_01720 or EGBHEG_11405 or EGBHEG_18875 or EGBHEG_18895 or EGBHEG_25505 or EGBHEG_25510 or EGBHEG_25580
   KEGG R04957; MetaNetX MNXR109248

19. (3R)-3-Hydroxyoctanoyl-[acyl-carrier-protein]:NADP+ oxidoreductase, EC 2.3.1.86
   NADP + (R)-3-Hydroxyoctanoyl-[acyl-carrier protein] ⇌ H+ + NADPH + 3-oxooctanoyl-acp  (cytosol)
   Genes: EGBHEG_01720 or EGBHEG_12445 or EGBHEG_14800
   KEGG R04536; MetaNetX MNXR94953

20. 3-oxoacyl-[acyl-carrier-protein] synthase (n-C12:1), EC 2.3.1.179, 2.3.1.41
   H+ + Malonyl-acyl-carrierprotein- + cis-dec-3-enoyl-[acyl-carrier protein] → CO2 + ACP + 3-oxo-cis-dodec-5-enoyl-[acyl-carrier protein]  (cytosol)
   Genes: EGBHEG_11405 or EGBHEG_18895 or EGBHEG_25505 or EGBHEG_25510

21. 3-oxoacyl-[acyl-carrier-protein] reductase (n-C12:1), EC 1.1.1.100
   H+ + NADPH + 3-oxo-cis-dodec-5-enoyl-[acyl-carrier protein] ⇌ NADP + (R)-3-hydroxy-cis-dodec-5-enoyl-[acyl-carrier protein]  (cytosol)
   Genes: EGBHEG_12445 or EGBHEG_14800

22. 3-hydroxyacyl-[acyl-carrier-protein] dehydratase (n-C12:1), EC 4.2.1.59, 4.2.1.58, 4.2.1.60, 4.2.1.61
   (R)-3-hydroxy-cis-dodec-5-enoyl-[acyl-carrier protein] → H2O + trans-3-cis-5-dodecenoyl-[acyl-carrier protein]  (cytosol)
   Genes: EGBHEG_18905

23. enoyl-[acyl-carrier-protein] reductase (NADH) (n-C12:1), EC 1.3.1.9
   H+ + NADH + trans-3-cis-5-dodecenoyl-[acyl-carrier protein] ⇌ NAD + cis-dodec-5-enoyl-[acyl-carrier protein]  (cytosol)
   Genes: EGBHEG_01665

24. 3-oxoacyl-[acyl-carrier-protein] synthase (n-C14:1), EC 2.3.1.179, 2.3.1.41
   H+ + Malonyl-acyl-carrierprotein- + cis-dodec-5-enoyl-[acyl-carrier protein] → CO2 + ACP + 3-oxo-cis-myristol-7-eoyl-[acyl-carrier protein]  (cytosol)
   Genes: EGBHEG_11405 or EGBHEG_18895 or EGBHEG_25505 or EGBHEG_25510

25. 3-oxoacyl-[acyl-carrier-protein] reductase (n-C14:1), EC 1.1.1.100
   H+ + NADPH + 3-oxo-cis-myristol-7-eoyl-[acyl-carrier protein] ⇌ NADP + (R)-3-hydroxy-cis-myristol-7-eoyl-[acyl-carrier protein]  (cytosol)
   Genes: EGBHEG_12445 or EGBHEG_14800

26. 3-hydroxyacyl-[acyl-carrier-protein] dehydratase (n-C14:1), EC 4.2.1.59, 4.2.1.58, 4.2.1.60, 4.2.1.61
   (R)-3-hydroxy-cis-myristol-7-eoyl-[acyl-carrier protein] → H2O + trans-3-cis-7-myristoleoyl-[acyl-carrier protein]  (cytosol)
   Genes: EGBHEG_18905

27. enoyl-[acyl-carrier-protein] reductase (NADH) (n-C14:1), EC 1.3.1.9
   H+ + NADH + trans-3-cis-7-myristoleoyl-[acyl-carrier protein] ⇌ NAD + Tetradecenoyl-ACP  (cytosol)
   Genes: EGBHEG_01665

28. 3-oxoacyl-[acyl-carrier-protein] synthase (n-C16:1), EC 2.3.1.179, 2.3.1.41
   H+ + Malonyl-acyl-carrierprotein- + Tetradecenoyl-ACP → CO2 + ACP + 3-oxo-cis-palm-9-eoyl-[acyl-carrier protein]  (cytosol)
   Genes: EGBHEG_11405 or EGBHEG_18895 or EGBHEG_25505 or EGBHEG_25510

29. 3-oxoacyl-[acyl-carrier-protein] reductase (n-C16:1), EC 1.1.1.100
   H+ + NADPH + 3-oxo-cis-palm-9-eoyl-[acyl-carrier protein] ⇌ NADP + (R)-3-hydroxy-cis-palm-9-eoyl-[acyl-carrier protein]  (cytosol)
   Genes: EGBHEG_12445 or EGBHEG_14800

30. 3-hydroxyacyl-[acyl-carrier-protein] dehydratase (n-C16:1), EC 4.2.1.59, 4.2.1.58, 4.2.1.60, 4.2.1.61
   (R)-3-hydroxy-cis-palm-9-eoyl-[acyl-carrier protein] → H2O + trans-3-cis-9-palmitoleoyl-[acyl-carrier protein]  (cytosol)
   Genes: EGBHEG_18905

31. enoyl-[acyl-carrier-protein] reductase (NADH) (n-C16:1), EC 1.3.1.9
   H+ + NADH + trans-3-cis-9-palmitoleoyl-[acyl-carrier protein] ⇌ NAD + Hexadecenoyl-ACP  (cytosol)
   Genes: EGBHEG_01665

32. 3-oxoacyl-[acyl-carrier-protein] synthase (n-C18:1), EC 2.3.1.179, 2.3.1.41
   H+ + Malonyl-acyl-carrierprotein- + Hexadecenoyl-ACP → CO2 + ACP + 3-oxo-cis-vacc-11-enoyl-[acyl-carrier protein]  (cytosol)
   Genes: EGBHEG_11405 or EGBHEG_18895 or EGBHEG_25505 or EGBHEG_25510

33. 3-oxoacyl-[acyl-carrier-protein] reductase (n-C18:1), EC 1.1.1.100
   H+ + NADPH + 3-oxo-cis-vacc-11-enoyl-[acyl-carrier protein] ⇌ NADP + (R)-3-hydroxy-cis-vacc-11-enoyl-[acyl-carrier protein]  (cytosol)
   Genes: EGBHEG_12445 or EGBHEG_14800

34. 3-hydroxyacyl-[acyl-carrier-protein] dehydratase (n-C18:1), EC 4.2.1.59, 4.2.1.58, 4.2.1.60, 4.2.1.61
   (R)-3-hydroxy-cis-vacc-11-enoyl-[acyl-carrier protein] → H2O + trans-3-cis-11-vacceoyl-[acyl-carrier protein]  (cytosol)
   Genes: EGBHEG_18905

35. enoyl-[acyl-carrier-protein] reductase (NADH) (n-C18:1), EC 1.3.1.9
   H+ + NADH + trans-3-cis-11-vacceoyl-[acyl-carrier protein] ⇌ NAD + Octadecenoyl-ACP  (cytosol)
   Genes: EGBHEG_01665

36. 3-oxoacyl-[acyl-carrier-protein] synthase (n-C18:0), EC 2.3.1.179, 2.3.1.41
   H+ + Malonyl-acyl-carrierprotein- + Palmitoyl-ACP → CO2 + ACP + 3-Oxooctadecanoyl-[acyl-carrier protein]  (cytosol)
   Genes: EGBHEG_11405 or EGBHEG_18895 or EGBHEG_25505 or EGBHEG_25510

37. 3-oxoacyl-[acyl-carrier-protein] reductase (n-C18:0), EC 1.1.1.100
   H+ + NADPH + 3-Oxooctadecanoyl-[acyl-carrier protein] ⇌ NADP + R-3-Hydroxyoctadecanoyl-acyl-carrierprotein-  (cytosol)
   Genes: EGBHEG_12445 or EGBHEG_14800

38. 3-hydroxyacyl-[acyl-carrier-protein] dehydratase (n-C18:0), EC 4.2.1.59, 4.2.1.58, 4.2.1.60, 4.2.1.61
   R-3-Hydroxyoctadecanoyl-acyl-carrierprotein- → H2O + trans-octadec-2-enoyl-[acyl-carrier protein]  (cytosol)
   Genes: EGBHEG_18905
   KEGG R07764; MetaNetX MNXR94883

39. b-ketoacyl synthetase (Iso-C14:0), EC 2.3.1.179, 2.3.1.41
   12 H+ + 8 NADPH + 4 Malonyl-acyl-carrierprotein- + Iso-C6:0 ACP → 4 H2O + 4 CO2 + 8 NADP + 4 ACP + Iso-C14:0 ACP  (cytosol)
   Genes: EGBHEG_11405 or EGBHEG_18895 or EGBHEG_25505 or EGBHEG_25510

40. b-ketoacyl synthetase (Iso-C15:0), EC 2.3.1.179, 2.3.1.41
   12 H+ + 8 NADPH + 4 Malonyl-acyl-carrierprotein- + Iso-C7:0 ACP → 4 H2O + 4 CO2 + 8 NADP + 4 ACP + iso-C15:0 ACP  (cytosol)
   Genes: EGBHEG_11405 or EGBHEG_18895 or EGBHEG_25505 or EGBHEG_25510

41. b-ketoacyl synthetase (C15:0), EC 2.3.1.179, 2.3.1.41
   15 H+ + 10 NADPH + 5 Malonyl-acyl-carrierprotein- + Fatty Acid (n-C5:0 ACP) → 5 H2O + 5 CO2 + 10 NADP + 5 ACP + pentadecanoyl-ACP (n-C15:0ACP)  (cytosol)
   Genes: EGBHEG_11405 or EGBHEG_18895 or EGBHEG_25505 or EGBHEG_25510

42. b-ketoacyl synthetase (Iso-C16:0), EC 2.3.1.179, 2.3.1.41
   15 H+ + 10 NADPH + 5 Malonyl-acyl-carrierprotein- + Iso-C6:0 ACP → 5 H2O + 5 CO2 + 10 NADP + 5 ACP + Iso-C16:0 ACP  (cytosol)
   Genes: EGBHEG_11405 or EGBHEG_18895 or EGBHEG_25505 or EGBHEG_25510

43. b-ketoacyl synthetase (C17:0), EC 2.3.1.179, 2.3.1.41
   18 H+ + 12 NADPH + 6 Malonyl-acyl-carrierprotein- + Fatty Acid (n-C5:0 ACP) → 6 H2O + 6 CO2 + 12 NADP + 6 ACP + heptadecanoyl-ACP (n-C17:0ACP)  (cytosol)
   Genes: EGBHEG_11405 or EGBHEG_18895 or EGBHEG_25505 or EGBHEG_25510

44. (3R)-3-Hydroxybutanoyl-[acyl-carrier-protein] hydro-lyase, EC 4.2.1.59, 4.2.1.58, 4.2.1.60, 4.2.1.61
   (R)-3-Hydroxybutanoyl-[acyl-carrier protein] → H2O + But-2-enoyl-[acyl-carrier protein]  (cytosol)
   Genes: EGBHEG_18905
   KEGG R04428; MetaNetX MNXR94886

45. Butyryl-[acyl-carrier protein]:malonyl-CoA C-acyltransferase(decarboxylating, oxoacyl- and enoyl-reducing), EC 1.3.1.9
   H+ + NADH + But-2-enoyl-[acyl-carrier protein] → NAD + Butyryl-ACP  (cytosol)
   Genes: EGBHEG_01665 or EGBHEG_01720
   KEGG R04429; MetaNetX MNXR108883

46. 3-hydroxyacyl-[acyl-carrier-protein] dehydratase (n-C4:0), EC 4.2.1.59, 4.2.1.58, 4.2.1.60, 4.2.1.61
   (R)-3-Hydroxyacyl-[acyl-carrier protein] ⇌ H2O + But-2-enoyl-[acyl-carrier protein]  (cytosol)
   Genes: EGBHEG_18905

47. (3R)-3-Hydroxybutanoyl-[acyl-carrier-protein] hydro-lyase, EC 2.3.1.86
   D-3-Hydroxyhexanoyl-[acp] ⇌ H2O + (2E)-Hexenoyl-[acp]  (cytosol)
   Genes: EGBHEG_01720 or EGBHEG_18905
   KEGG R04954; MetaNetX MNXR94887

48. Hexanoyl-[acyl-carrier protein]:malonyl-CoA C-acyltransferase(decarboxylating, oxoacyl- and enoyl-reducing), EC 1.3.1.9
   H+ + NADH + (2E)-Hexenoyl-[acp] → NAD + Hexanoyl-ACP  (cytosol)
   Genes: EGBHEG_01665 or EGBHEG_01720
   KEGG R04955; MetaNetX MNXR109246

49. (3R)-3-Hydroxypalmitoyl-[acyl-carrier-protein] hydro-lyase, EC 2.3.1.86
   R-3-hydroxypalmitoyl-acyl-carrierprotein- ⇌ H2O + (2E)-Hexadecenoyl-[acp]  (cytosol)
   Genes: EGBHEG_01720 or EGBHEG_18905
   KEGG R04544; MetaNetX MNXR94881

50. Hexadecanoyl-[acyl-carrier protein]:malonyl-CoA C-acyltransferase(decarboxylating, oxoacyl- and enoyl-reducing), EC 1.3.1.9
   H+ + NADH + (2E)-Hexadecenoyl-[acp] → NAD + hexadecanoyl-acp  (cytosol)
   Genes: EGBHEG_01665 or EGBHEG_01720
   KEGG R04969; MetaNetX MNXR109258

51. trans hexadecenoyl-[acp] reductase, EC 1.3.1.9
   H+ + NADH + (2E)-Hexadecenoyl-[acp] → NAD + Palmitoyl-ACP  (cytosol)
   Genes: EGBHEG_01665

52. (3R)-3-Hydroxybutanoyl-[acyl-carrier-protein] hydro-lyase, EC 2.3.1.86
   (R)-3-Hydroxyoctanoyl-[acyl-carrier protein] → H2O + (2E)-Octenoyl-[acp]  (cytosol)
   Genes: EGBHEG_01720 or EGBHEG_18905
   KEGG R04537; MetaNetX MNXR94888

53. Octanoyl-[acyl-carrier protein]:malonyl-CoA C-acyltransferase(decarboxylating, oxoacyl- and enoyl-reducing), EC 1.3.1.9
   H+ + NADH + (2E)-Octenoyl-[acp] → NAD + Octanoyl-ACP  (cytosol)
   Genes: EGBHEG_01665 or EGBHEG_01720
   KEGG R04958; MetaNetX MNXR109249

54. (3R)-3-Hydroxypalmitoyl-[acyl-carrier-protein] hydro-lyase, EC 2.3.1.86
   HMA ⇌ H2O + (2E)-Tetradecenoyl-[acp]  (cytosol)
   Genes: EGBHEG_01720 or EGBHEG_18905
   KEGG R04568; MetaNetX MNXR94879

55. Tetradecanoyl-[acyl-carrier protein]:malonyl-CoA C-acyltransferase(decarboxylating, oxoacyl- and enoyl-reducing), EC 1.3.1.9
   H+ + NADH + (2E)-Tetradecenoyl-[acp] → NAD + Myristoyl-ACP  (cytosol)
   Genes: EGBHEG_01665 or EGBHEG_01720
   KEGG R04966; MetaNetX MNXR109255

56. acyl-[acyl-carrier-protein]:NAD+ oxidoreductase, EC 1.3.1.9
   H+ + NADH + trans-2,3-Dehydroacyl-[acyl-carrier protein] → NAD + Acyl-[acyl-carrier protein]  (cytosol)
   Genes: EGBHEG_01665
   KEGG R01403; MetaNetX MNXR106970

57. S-Adenosyl-L-methionine:unsaturated-phospholipid methyltransferase (cyclizing), EC 2.1.1.79
   S-Adenosyl-L-methionine + Phospholipid olefinic fatty acid → H+ + S-Adenosyl-homocysteine + Phospholipid cyclopropane fatty acid  (cytosol)
   Genes: EGBHEG_06225 or EGBHEG_10805
   KEGG R03411; MetaNetX MNXR108154

58. (3R)-3-Hydroxypalmitoyl-[acyl-carrier protein] hydro-lyase, EC 4.2.1.59, 4.2.1.58, 4.2.1.60, 4.2.1.61
   R-3-hydroxypalmitoyl-acyl-carrierprotein- ⇌ H2O + 2-Hexadecenoyl-[acyl-carrier protein]  (cytosol)
   Genes: EGBHEG_18905

59. rxn07579, EC 1.3.1.9
   H+ + NADH + (2E)-Octadecenoyl-[acp] → NAD + Stearoyl-[acyl-carrier protein]  (cytosol)
   Genes: EGBHEG_01665
   KEGG R07765; MetaNetX MNXR111353

60. cyclopropane fatty acid synthase (Phosphatidylethanolamine, n-C16:0), EC 2.1.1.79
   2 S-Adenosyl-L-methionine + phosphatidylethanolamine dihexadec-9enoyl → 3 H+ + 2 S-Adenosyl-homocysteine + cyclopropane phosphatidylethanolamine dihexadec-9,10-cyclo-anoyl  (cytosol)
   Genes: EGBHEG_06225 or EGBHEG_10805

61. cyclopropane fatty acid synthase (Phosphatidylglycerol, n-C16:0), EC 2.1.1.79
   2 S-Adenosyl-L-methionine + Phosphatidylglycerol dihexadec-9-enoyl → 2 H+ + 2 S-Adenosyl-homocysteine + cyclopropane phosphatidylglycerol dihexadec-9,10-cyclo-anoyl  (cytosol)
   Genes: EGBHEG_06225 or EGBHEG_10805

62. cyclopropane fatty acid synthase (Phosphatidylethanolamine, n-C18:0), EC 2.1.1.79
   2 S-Adenosyl-L-methionine + phosphatidylethanolamine dioctadec-11-enoyl → 3 H+ + 2 S-Adenosyl-homocysteine + cyclopropane phosphatidylethanolamine dioctadec-11,12-cyclo-anoyl  (cytosol)
   Genes: EGBHEG_06225 or EGBHEG_10805

63. cyclopropane fatty acid synthase (Phosphatidylglycerol, n-C18:0), EC 2.1.1.79
   2 S-Adenosyl-L-methionine + Phosphatidylglycerol dioctadec-11-enoyl → 2 H+ + 2 S-Adenosyl-homocysteine + cyclopropane phosphatidylglycerol dioctadec-11,12-cyclo-anoyl  (cytosol)
   Genes: EGBHEG_06225 or EGBHEG_10805